# Phospholipid Biosynthesis CL(19:0cycw7/16:1(9Z)/18:1(9Z)/19:0cycw7) (SMP0001403, PW001387)

Organism: Escherichia coli
Category: Metabolic

## Summary
Phospholipids are membrane components in E. coli. The major phospholipids of E. coli are phosphatidylethanolamine, phosphatidylglycerol, and cardiolipin. All phospholipids contain sn-glycerol-3-phosphate esterified with fatty acids at the sn-1 and sn-2 positions. The reaction starts from a glycerone phosphate (dihydroxyacetone phosphate) produced in glycolysis. The glycerone phosphate is transformed into an sn-glycerol 3-phosphate (glycerol 3 phosphate) by NADPH-driven glycerol-3-phosphate dehydrogenase. sn-Glycerol 3-phosphate is transformed to a 1-acyl-sn-glycerol 3-phosphate (lysophosphatidic acid). This can be achieved by an sn-glycerol-3-phosphate acyltransferase that interacts either with a long-chain acyl-CoA or with an acyl-[acp]. The 1-acyl-sn-glycerol 3-phosphate is transformed into a 1,2-diacyl-sn-glycerol 3-phosphate (phosphatidic acid) through a 1-acylglycerol-3-phosphate O-acyltransferase. This compound is then converted into a CPD-diacylglycerol through a CTP phosphatidate cytididyltransferase. CPD-diacylglycerol can be transformed either into an L-1-phosphatidylserine or an L-1-phosphatidylglycerol-phosphate through a phosphatidylserine synthase or a phosphatidylglycerophosphate synthase, respectively. The L-1-phosphatidylserine transforms into L-1-phosphatidylethanolamine through a phosphatidylserine decarboxylase. On the other hand, L-1-phosphatidylglycerol-phosphate gets transformed into an L-1-phosphatidyl-glycerol through a phosphatidylglycerophosphatase. These 2 products combine to produce a cardiolipin and an ethanolamine. The L-1 phosphatidyl-glycerol can also interact with cardiolipin synthase resulting in a glycerol and a cardiolipin.

## Steps
1. Dihydroxyacetone phosphate + Hydrogen Ion + NADPH => NADP + Glycerol 3-phosphate; catalysed by glycerol-3-phosphate dehydrogenase (aerobic) (gpsA); EC 1.1.1.94
2. Acyl carrier protein (acpP) + Glycerol 3-phosphate => Acyl carrier protein (acpP) + LPA(18:1(9Z)/0:0); catalysed by Glycerol-3-phosphate acyltransferase (plsB)
3. LPA(18:1(9Z)/0:0) + Stearoyl-CoA => Coenzyme A + DG(19:1(9Z)/18:1(9Z)/0:0); catalysed by 1-acyl-sn-glycerol-3-phosphate acyltransferase (plsC)
4. Cytidine triphosphate + Hydrogen Ion + DG(19:1(9Z)/18:1(9Z)/0:0) => CDP-DG(19:1(9Z)/18:1(9Z)) + Pyrophosphate; catalysed by Phosphatidate cytidylyltransferase (cdsA)
5. CDP-DG(19:1(9Z)/18:1(9Z)) + Glycerol 3-phosphate => Cytidine monophosphate + Hydrogen Ion + PGP(18:1(9Z)/18:1(9Z)); catalysed by CDP-diacylglycerol--glycerol-3-phosphate 3-phosphatidyltransferase (pgsA)
6. CDP-DG(19:1(9Z)/18:1(9Z)) + L-Serine => Cytidine monophosphate + Hydrogen Ion + PS(19:iso/18:1(9Z)); catalysed by CDP-diacylglycerol--serine O-phosphatidyltransferase (pssA)
7. Acyl carrier protein (acpP) + LPA(18:1(9Z)/0:0) => Acyl carrier protein (acpP) + DG(19:1(9Z)/18:1(9Z)/0:0); catalysed by 1-acyl-sn-glycerol-3-phosphate acyltransferase (plsC)
8. Octadecenoyl-CoA (N-C18:1CoA) + Glycerol 3-phosphate => Coenzyme A + LPA(18:1(9Z)/0:0); catalysed by Glycerol-3-phosphate acyltransferase (plsB)
9. Water + PGP(16:1(9Z)/18:1(9Z)) => PG(16:1(9Z)/18:1(9Z)) + Phosphate; catalysed by phosphatidylglycerophosphatase (pgpB, pgpA)
10. Hydrogen Ion + PS(19:0cycv8c/19:iso) => Carbon dioxide + PE(19:0cycv8c/19:iso); catalysed by Phosphatidylserine decarboxylase proenzyme (psd)
11. PG(16:1(9Z)/18:1(9Z)) + PE(19:0cycv8c/19:iso) => Ethanolamine + CL(19:0cycv8c/16:1(9Z)/18:1(9Z)/19:0cycv8c); catalysed by cardiolipin synthase c (clsC)

## Linked pathways
glycolysis and pyruvate dehydrogenase (SMP00807)

## Proteins
1-acyl-sn-glycerol-3-phosphate acyltransferase (plsC, P26647); Glycerol-3-phosphate dehydrogenase [NAD(P)+] (gpsA, P0A6S7); Phosphatidylglycerophosphatase A (pgpA, P18200); CDP-diacylglycerol--serine O-phosphatidyltransferase (pssA, P23830); Acyl carrier protein (acpP, P0A6A8); Glycerol-3-phosphate acyltransferase (plsB, P0A7A7); CDP-diacylglycerol--glycerol-3-phosphate 3-phosphatidyltransferase (pgsA, P0ABF8); cardiolipin synthase c (clsC, P75919); Phosphatidate cytidylyltransferase (cdsA, P0ABG1); Phosphatidylserine decarboxylase proenzyme (psd, P0A8K1); Phosphatidylglycerophosphatase B (pgpB, P0A924)

## Metabolites
CDP-DG(19:1(9Z)/18:1(9Z)); CL(19:0cycv8c/16:1(9Z)/18:1(9Z)/19:0cycv8c); Carbon dioxide; Coenzyme A; Cytidine monophosphate; Cytidine triphosphate; DG(19:1(9Z)/18:1(9Z)/0:0); Dihydroxyacetone phosphate; Ethanolamine; Glycerol 3-phosphate; Hydrogen Ion; L-Serine; LPA(18:1(9Z)/0:0); NADP; NADPH; Octadecenoyl-CoA (N-C18:1CoA); PE(19:0cycv8c/19:iso); PG(16:1(9Z)/18:1(9Z)); PGP(16:1(9Z)/18:1(9Z)); PGP(18:1(9Z)/18:1(9Z)); PS(19:0cycv8c/19:iso); PS(19:iso/18:1(9Z)); Phosphate; Pyrophosphate; Stearoyl-CoA; Water

## References
PMID 26443744